# beta-Lactam resistance - Flavobacterium psychrophilum FPG3
KEGG pathway fpo01501
Organism: Flavobacterium psychrophilum FPG3 (Prokaryotes > Bacteria > Bacteroidota > Flavobacterium)
Derived from the reference map by orthology, which does not show that the pathway is active here.
Only part of this genome's gene assignments is listed here.
Class: Human Diseases > Drug resistance: antimicrobial

Interactions and regulation (reference wiring, genes placed by orthology):
- beta-Lactam antibiotics inhibits FPG3_00175 [mrcA] and FPG3_08995 [tolC].

Genes:
- FPG3_00175: penicillin-binding protein [K05366; EC 2.4.99.28, 3.4.16.4]
- FPG3_08995: transporter [K12340]
